Metabolic pathways - Pradoshia sp. D12 (part 4 of 7)
KEGG pathway prd01100
Organism: Pradoshia sp. D12 (Prokaryotes > Bacteria > Bacilli > Pradoshia)
The steps and any description are KEGG's general ones. This genome's genes are matched to them by orthology.

Pimeloyl-ACP biosynthesis, BioC-BioH pathway, malonyl-ACP => pimeloyl-ACP (module M00572, partly present)
5) Enoylglutaryl-[acp] methyl ester <=> Glutaryl-[acp] methyl ester. Enoylglutaryl-[acp] methyl ester + NADPH + H+ <=> Glutaryl-[acp] methyl ester + NADP+ (R10118, EC 1.3.1.10). Catalysed by enoyl-[acyl-carrier protein] reductase I: fabI.
6) Glutaryl-[acp] methyl ester <=> 3-Ketopimeloyl-[acp] methyl ester. Glutaryl-[acp] methyl ester + Malonyl-[acyl-carrier protein] <=> 3-Ketopimeloyl-[acp] methyl ester + CO2 + Acyl-carrier protein (R10119, EC 2.3.1.179). Catalysed by 3-oxoacyl-[acyl-carrier-protein] synthase II: fabF, F7984_10685.
7) 3-Ketopimeloyl-[acp] methyl ester <=> 3-Hydroxypimeloyl-[acp] methyl ester. 3-Ketopimeloyl-[acp] methyl ester + NADPH + H+ <=> 3-Hydroxypimeloyl-[acp] methyl ester + NADP+ (R10120, EC 1.1.1.100). Catalysed by 3-oxoacyl-[acyl-carrier protein] reductase: F7984_04240, fabG, F7984_07180, F7984_07370, F7984_10110, F7984_10815, F7984_11995.
8) 3-Hydroxypimeloyl-[acp] methyl ester <=> Enoylpimeloyl-[acp] methyl ester. 3-Hydroxypimeloyl-[acp] methyl ester <=> Enoylpimeloyl-[acp] methyl ester + H2O (R10121, EC 4.2.1.59). Catalysed by 3-hydroxyacyl-[acyl-carrier-protein] dehydratase: fabZ.
9) Enoylpimeloyl-[acp] methyl ester <=> Pimeloyl-[acyl-carrier protein] methyl ester. Enoylpimeloyl-[acp] methyl ester + NADPH + H+ <=> Pimeloyl-[acyl-carrier protein] methyl ester + NADP+ (R10122, EC 1.3.1.10). Catalysed by enoyl-[acyl-carrier protein] reductase I: fabI.
10) Pimeloyl-[acyl-carrier protein] methyl ester <=> Pimeloyl-[acyl-carrier protein]. Reaction R09725. No gene is listed for this step.

Leucine degradation, leucine => acetoacetate + acetyl-CoA (module M00036, partly present)
1) L-Leucine <=> 4-Methyl-2-oxopentanoate. L-Leucine + 2-Oxoglutarate <=> 4-Methyl-2-oxopentanoate + L-Glutamate (R01090, EC 2.6.1.42). Catalysed by branched-chain amino acid aminotransferase: F7984_09975.
2) 4-Methyl-2-oxopentanoate + Enzyme N6-(lipoyl)lysine => [Dihydrolipoyllysine-residue (2-methylpropanoyl)transferase] S-(3-methylbutanoyl)dihydrolipoyllysine. 4-Methyl-2-oxopentanoate + Thiamin diphosphate <=> 3-Methyl-1-hydroxybutyl-ThPP + CO2 (R07601, EC 1.2.4.4). Catalysed by 2-oxoisovalerate dehydrogenase E1 component subunit alpha: F7984_13165; 2-oxoisovalerate dehydrogenase E1 component subunit beta: F7984_13160. Then: 3-Methyl-1-hydroxybutyl-ThPP + Enzyme N6-(lipoyl)lysine <=> [Dihydrolipoyllysine-residue (2-methylpropanoyl)transferase] S-(3-methylbutanoyl)dihydrolipoyllysine + Thiamin diphosphate (R07602, EC 1.2.4.4). Catalysed by 2-oxoisovalerate dehydrogenase E1 component subunit alpha: F7984_13165; 2-oxoisovalerate dehydrogenase E1 component subunit beta: F7984_13160.
3) [Dihydrolipoyllysine-residue (2-methylpropanoyl)transferase] S-(3-methylbutanoyl)dihydrolipoyllysine <=> 3-Methylbutanoyl-CoA + Enzyme N6-(dihydrolipoyl)lysine. 3-Methylbutanoyl-CoA + Enzyme N6-(dihydrolipoyl)lysine <=> CoA + [Dihydrolipoyllysine-residue (2-methylpropanoyl)transferase] S-(3-methylbutanoyl)dihydrolipoyllysine (R04097, EC 2.3.1.168). Catalysed by 2-oxoisovalerate dehydrogenase E2 component (dihydrolipoyl transacylase): F7984_13155.
4) Enzyme N6-(dihydrolipoyl)lysine <=> Enzyme N6-(lipoyl)lysine. Reaction R07618 (lpdA), as in step 6 of module M00009.
5) From the product of step 3: 3-Methylbutanoyl-CoA <=> 3-Methylcrotonyl-CoA. 3-Methylbutanoyl-CoA + FAD <=> 3-Methylcrotonyl-CoA + FADH2 (R04095, EC 1.3.8.7). Catalysed by acyl-CoA dehydrogenase: F7984_02795, F7984_07365, F7984_10090, F7984_10170, F7984_10185, F7984_10210, F7984_16030.
6) 3-Methylcrotonyl-CoA <=> 3-Methylglutaconyl-CoA. Reaction R04138. No gene is listed for this step.
7) 3-Methylglutaconyl-CoA <=> (S)-3-Hydroxy-3-methylglutaryl-CoA. Reaction R02085. No gene is listed for this step.
8) (S)-3-Hydroxy-3-methylglutaryl-CoA <=> Acetoacetate. (S)-3-Hydroxy-3-methylglutaryl-CoA <=> Acetyl-CoA + Acetoacetate (R01360, EC 4.1.3.4). Catalysed by hydroxymethylglutaryl-CoA lyase: F7984_08750.

Methylcitrate cycle (module M00982, partly present)
1) Oxaloacetate + Propanoyl-CoA <=> 2-Methylcitrate. 2-Methylcitrate + CoA <=> Propanoyl-CoA + Oxaloacetate + H2O (R00931, EC 2.3.3.5). Catalysed by 2-methylcitrate synthase: citZ.
2) 2-Methylcitrate <=> 2-Methyl-trans-aconitate. Reaction R11263. No gene is listed for this step.
3) 2-Methyl-trans-aconitate <=> (Z)-But-2-ene-1,2,3-tricarboxylate. Reaction R11264. No gene is listed for this step.
4) (Z)-But-2-ene-1,2,3-tricarboxylate <=> (2S,3R)-3-Hydroxybutane-1,2,3-tricarboxylate. (2S,3R)-3-Hydroxybutane-1,2,3-tricarboxylate <=> (Z)-But-2-ene-1,2,3-tricarboxylate + H2O (R04425, EC 4.2.1.99). Catalysed by aconitate hydratase A / 2-methylisocitrate dehydratase: acnA.
5) (2S,3R)-3-Hydroxybutane-1,2,3-tricarboxylate <=> Succinate. (2S,3R)-3-Hydroxybutane-1,2,3-tricarboxylate <=> Pyruvate + Succinate (R00409, EC 4.1.3.30). Catalysed by isocitrate/methylisocitrate lyase: aceA.
6) Succinate <=> Fumarate. Reaction R02164 (sdhA, sdhB, F7984_14880), as in step 8 of module M00009.
7) Fumarate <=> (S)-Malate. Reaction R01082 (fumC), as in step 9 of module M00009.
8) (S)-Malate <=> Oxaloacetate. Reaction R00342 (mdh), as in step 10 of module M00009. Alternatively: Reaction R00361 (F7984_02215), as in step 10 of module M00009.

De novo pyrimidine biosynthesis, glutamine (+ PRPP) => UMP (module M00051, partly present)
1) L-Glutamine <=> Carbamoyl phosphate. 2 ATP + L-Glutamine + HCO3- + H2O <=> 2 ADP + Orthophosphate + L-Glutamate + Carbamoyl phosphate (R00575, EC 6.3.5.5). Catalysed by carbamoyl-phosphate synthase large subunit: carB (F7984_06480); carbamoyl-phosphate synthase small subunit: carA (F7984_06475).
2) Carbamoyl phosphate <=> N-Carbamoyl-L-aspartate. Carbamoyl phosphate + L-Aspartate <=> Orthophosphate + N-Carbamoyl-L-aspartate (R01397, EC 2.1.3.2). Catalysed by aspartate carbamoyltransferase catalytic subunit: F7984_06465.
3) N-Carbamoyl-L-aspartate <=> (S)-Dihydroorotate. (S)-Dihydroorotate + H2O <=> N-Carbamoyl-L-aspartate (R01993, EC 3.5.2.3). Catalysed by dihydroorotase: F7984_06470.
4) (S)-Dihydroorotate <=> Orotate. (S)-Dihydroorotate + NAD+ <=> Orotate + H+ + NADH (R01869, EC 1.3.1.14). Catalysed by dihydroorotate dehydrogenase electron transfer subunit: F7984_06485; dihydroorotate dehydrogenase (NAD+) catalytic subunit: F7984_06490.
5) Orotate + 5-Phospho-alpha-D-ribose 1-diphosphate <=> Orotidine 5'-phosphate. Orotidine 5'-phosphate + Diphosphate <=> Orotate + 5-Phospho-alpha-D-ribose 1-diphosphate (R01870, EC 2.4.2.10). Catalysed by orotate phosphoribosyltransferase: F7984_06500.
6) Orotidine 5'-phosphate <=> UMP. Orotidine 5'-phosphate <=> UMP + CO2 (R00965, EC 4.1.1.23). Catalysed by orotidine-5'-phosphate decarboxylase: pyrF (F7984_06495).

PreQ1 biosynthesis, GTP => 7-Aminomethyl-7-deazaguanine (module M00988, partly present)
1) GTP <=> Formamidopyrimidine nucleoside triphosphate. Reaction R00428 (folE), as in step 1 of module M00126.
2) Formamidopyrimidine nucleoside triphosphate <=> 2,5-Diaminopyrimidine nucleoside triphosphate. Reaction R05046 (folE), as in step 2 of module M00126.
3) 2,5-Diaminopyrimidine nucleoside triphosphate <=> 2,5-Diamino-6-(5'-triphosphoryl-3',4'-trihydroxy-2'-oxopentyl)-amino-4-oxopyrimidine. Reaction R05048 (folE), as in step 3 of module M00126.
4) 2,5-Diamino-6-(5'-triphosphoryl-3',4'-trihydroxy-2'-oxopentyl)-amino-4-oxopyrimidine <=> 7,8-Dihydroneopterin 3'-triphosphate. Reaction R04639 (folE), as in step 4 of module M00126.
5) 7,8-Dihydroneopterin 3'-triphosphate <=> 6-Carboxy-5,6,7,8-tetrahydropterin. Reaction R09959. No gene is listed for this step.
6) 6-Carboxy-5,6,7,8-tetrahydropterin <=> 7-Carboxy-7-carbaguanine. Reaction R10002. No gene is listed for this step.
7) 7-Carboxy-7-carbaguanine <=> 7-Cyano-7-carbaguanine. 2 ATP + Ammonia + 7-Carboxy-7-carbaguanine <=> 2 AMP + 2 Diphosphate + 7-Cyano-7-carbaguanine (R09978, EC 6.3.4.20). Catalysed by 7-cyano-7-deazaguanine synthase: queC (F7984_10380).
8) 7-Cyano-7-carbaguanine <=> 7-Aminomethyl-7-carbaguanine. 7-Aminomethyl-7-carbaguanine + 2 NADP+ <=> 7-Cyano-7-carbaguanine + 2 NADPH + 2 H+ (R07605, EC 1.7.1.13). Catalysed by 7-cyano-7-deazaguanine reductase: queF (F7984_10385).

Glucuronate degradation, glucuronate => pyruvate + glyceraldehyde-3P (module M00061, partly present)
1) D-Glucuronate <=> D-Fructuronate (R01482, EC 5.3.1.12). Catalysed by glucuronate isomerase: uxaC.
2) D-Fructuronate <=> D-Mannonate. Reaction R02454. No gene is listed for this step.
3) D-Mannonate <=> 2-Dehydro-3-deoxy-D-gluconate. D-Mannonate <=> 2-Dehydro-3-deoxy-D-gluconate + H2O (R05606, EC 4.2.1.8). Catalysed by mannonate dehydratase: uxuA (F7984_09705).
4) 2-Dehydro-3-deoxy-D-gluconate <=> 2-Dehydro-3-deoxy-6-phospho-D-gluconate. Reaction R01541 (F7984_09900, F7984_16960), as in step 4 of module M00631.
5) 2-Dehydro-3-deoxy-6-phospho-D-gluconate <=> Pyruvate + D-Glyceraldehyde 3-phosphate. Reaction R05605 (eda, F7984_16970), as in step 5 of module M00631.

Cysteine biosynthesis, methionine => cysteine (module M00609, partly present)
1) L-Methionine <=> S-Adenosyl-L-methionine. Orthophosphate + Diphosphate + S-Adenosyl-L-methionine <=> ATP + L-Methionine + H2O (R00177, EC 2.5.1.6). Catalysed by S-adenosylmethionine synthetase: F7984_15655.
2) S-Adenosyl-L-methionine <=> S-Adenosyl-L-homocysteine (R10404, EC 2.1.1.-). Catalysed by putative AdoMet-dependent methyltransferase: F7984_11920.
3) S-Adenosyl-L-homocysteine <=> S-Ribosyl-L-homocysteine. S-Adenosyl-L-homocysteine + H2O <=> S-Ribosyl-L-homocysteine + Adenine (R00194, EC 3.2.2.9). Catalysed by adenosylhomocysteine nucleosidase: mtnN (F7984_14055).
4) S-Ribosyl-L-homocysteine <=> L-Homocysteine. S-Ribosyl-L-homocysteine <=> (S)-4,5-Dihydroxypentane-2,3-dione + L-Homocysteine (R01291, EC 4.4.1.21). Catalysed by S-ribosylhomocysteine lyase: F7984_15705.
5) L-Homocysteine <=> L-Cystathionine. Reaction R10305. No gene is listed for this step.
6) L-Cystathionine <=> L-Cysteine. Reaction R01001. No gene is listed for this step.

Adenine ribonucleotide degradation, AMP => Urate (module M00958, partly present)
1) AMP <=> IMP. Reaction R00181. No gene is listed for this step.
2) IMP <=> Inosine. IMP + H2O <=> Inosine + Orthophosphate (R01126, EC 3.1.3.5). Catalysed by 2',3'-cyclic-nucleotide 2'-phosphodiesterase / 3'-nucleotidase / 5'-nucleotidase: F7984_18625.
3) From the substrate of step 1: AMP <=> Adenosine. AMP + H2O <=> Adenosine + Orthophosphate (R00183, EC 3.1.3.5). Catalysed by 2',3'-cyclic-nucleotide 2'-phosphodiesterase / 3'-nucleotidase / 5'-nucleotidase: F7984_18625.
4) Adenosine <=> Inosine. Adenosine + H2O <=> Inosine + Ammonia (R01560, EC 3.5.4.4). Catalysed by purine-nucleoside/S-methyl-5'-thioadenosine phosphorylase / adenosine deaminase: pgeF (F7984_06410).
5) Inosine <=> Hypoxanthine. Inosine + Orthophosphate <=> Hypoxanthine + alpha-D-Ribose 1-phosphate (R01863, EC 2.4.2.1). Catalysed by purine-nucleoside phosphorylase: F7984_11850; purine-nucleoside phosphorylase: deoD (F7984_10850); purine-nucleoside/S-methyl-5'-thioadenosine phosphorylase / adenosine deaminase: pgeF.
6) Hypoxanthine <=> Xanthine. Reaction R01768 or R01769. No gene is listed for this step.
7) Xanthine <=> Urate. Reaction R02103 or R02107. No gene is listed for this step.

Phenylalanine biosynthesis, chorismate => phenylpyruvate => phenylalanine (module M00024, partly present)
1) Chorismate <=> Prephenate (R01715, EC 5.4.99.5). Catalysed by chorismate mutase: aroH (F7984_11475); chorismate mutase: F7984_14325; 3-deoxy-7-phosphoheptulonate synthase / chorismate mutase: aroF.
2) Prephenate <=> Phenylpyruvate. Prephenate <=> Phenylpyruvate + H2O + CO2 (R01373, EC 4.2.1.51). Catalysed by prephenate dehydratase: pheA (F7984_14320).
3) Phenylpyruvate <=> L-Phenylalanine. L-Phenylalanine + 2-Oxoglutarate <=> Phenylpyruvate + L-Glutamate (R00694, EC 2.6.1.1, 2.6.1.9). Catalysed by aspartate aminotransferase: F7984_11340; histidinol-phosphate aminotransferase: F7984_11470.

Tyrosine biosynthesis, chorismate => HPP => tyrosine (module M00025, partly present)
1) Chorismate <=> Prephenate. Reaction R01715 (aroH, F7984_14325, aroF), as in step 1 of module M00024.
2) Prephenate <=> 3-(4-Hydroxyphenyl)pyruvate. Prephenate + NAD+ <=> 3-(4-Hydroxyphenyl)pyruvate + CO2 + NADH + H+ (R01728, EC 1.3.1.12). Catalysed by prephenate dehydrogenase: F7984_11465.
3) 3-(4-Hydroxyphenyl)pyruvate <=> L-Tyrosine. L-Tyrosine + 2-Oxoglutarate <=> 3-(4-Hydroxyphenyl)pyruvate + L-Glutamate (R00734, EC 2.6.1.1, 2.6.1.9). Catalysed by aspartate aminotransferase: F7984_11340; histidinol-phosphate aminotransferase: F7984_11470.

GABA (gamma-Aminobutyrate) shunt (module M00027, partly present)
1) L-Glutamate <=> 4-Aminobutanoate. Reaction R00261. No gene is listed for this step.
2) 4-Aminobutanoate <=> Succinate semialdehyde. 4-Aminobutanoate + 2-Oxoglutarate <=> Succinate semialdehyde + L-Glutamate (R01648, EC 2.6.1.19). Catalysed by 4-aminobutyrate aminotransferase: F7984_09805.
3) Succinate semialdehyde <=> Succinate. Succinate semialdehyde + NAD+ + H2O <=> Succinate + NADH + H+ (R00713, EC 1.2.1.16). Catalysed by succinate-semialdehyde dehydrogenase / glutarate-semialdehyde dehydrogenase: F7984_16100. Alternatively: Succinate semialdehyde + NADP+ + H2O <=> Succinate + NADPH + H+ (R00714, EC 1.2.1.16, 1.2.1.79). Catalysed by succinate-semialdehyde dehydrogenase / glutarate-semialdehyde dehydrogenase: F7984_16100.

C10-C20 isoprenoid biosynthesis, bacteria (module M00364, partly present)
1) Dimethylallyl diphosphate + Isopentenyl diphosphate <=> Geranyl diphosphate. Dimethylallyl diphosphate + Isopentenyl diphosphate <=> Diphosphate + Geranyl diphosphate (R01658, EC 2.5.1.1). Catalysed by geranylgeranyl diphosphate synthase, type II: F7984_13240.
2) Geranyl diphosphate + Isopentenyl diphosphate <=> trans,trans-Farnesyl diphosphate. Geranyl diphosphate + Isopentenyl diphosphate <=> Diphosphate + trans,trans-Farnesyl diphosphate (R02003, EC 2.5.1.10). Catalysed by geranylgeranyl diphosphate synthase, type II: F7984_13240.
3) trans,trans-Farnesyl diphosphate + Isopentenyl diphosphate <=> Geranylgeranyl diphosphate. trans,trans-Farnesyl diphosphate + Isopentenyl diphosphate <=> Diphosphate + Geranylgeranyl diphosphate (R02061, EC 2.5.1.29). Catalysed by geranylgeranyl diphosphate synthase, type II: F7984_13240.

Propanoyl-CoA metabolism, propanoyl-CoA => succinyl-CoA (module M00741, partly present)
1) Propanoyl-CoA <=> (S)-Methylmalonyl-CoA. ATP + Propanoyl-CoA + HCO3- <=> ADP + Orthophosphate + (S)-Methylmalonyl-CoA (R01859, EC 6.4.1.3). Catalysed by propionyl-CoA carboxylase beta subunit: F7984_13090.
2) (S)-Methylmalonyl-CoA <=> (R)-Methylmalonyl-CoA. (R)-Methylmalonyl-CoA <=> (S)-Methylmalonyl-CoA (R02765, EC 5.1.99.1). Catalysed by methylmalonyl-CoA/ethylmalonyl-CoA epimerase: mce (F7984_13095).
3) (R)-Methylmalonyl-CoA <=> Succinyl-CoA (R00833, EC 5.4.99.2). Catalysed by methylmalonyl-CoA mutase: scpA (F7984_13140), F7984_13145.

Isoleucine biosynthesis, pyruvate => 2-oxobutanoate (module M00535, partly present)
1) Pyruvate <=> (R)-2-Methylmalate. Reaction R07399. No gene is listed for this step.
2) (R)-2-Methylmalate <=> 2-Methylmaleate. (R)-2-Methylmalate <=> 2-Methylmaleate + H2O (R03896, EC 4.2.1.35). Catalysed by 3-isopropylmalate/(R)-2-methylmalate dehydratase large subunit: leuC; 3-isopropylmalate/(R)-2-methylmalate dehydratase small subunit: leuD.
3) 2-Methylmaleate <=> D-erythro-3-Methylmalate. 2-Methylmaleate + H2O <=> D-erythro-3-Methylmalate (R03898, EC 4.2.1.35). Catalysed by 3-isopropylmalate/(R)-2-methylmalate dehydratase large subunit: leuC; 3-isopropylmalate/(R)-2-methylmalate dehydratase small subunit: leuD.
4) D-erythro-3-Methylmalate <=> 2-Oxobutanoate. 2-Oxobutanoate + CO2 + NADH + H+ <=> D-erythro-3-Methylmalate + NAD+ (R00994, EC 1.1.1.85). Catalysed by 3-isopropylmalate dehydrogenase: leuB.

Guanine ribonucleotide degradation, GMP => Urate (module M00959, partly present)
1) GMP <=> Guanosine. GMP + H2O <=> Guanosine + Orthophosphate (R01227, EC 3.1.3.5). Catalysed by 2',3'-cyclic-nucleotide 2'-phosphodiesterase / 3'-nucleotidase / 5'-nucleotidase: F7984_18625.
2) Guanosine <=> Guanine. Guanosine + Orthophosphate <=> Guanine + alpha-D-Ribose 1-phosphate (R02147, EC 2.4.2.1). Catalysed by purine-nucleoside phosphorylase: F7984_11850; purine-nucleoside phosphorylase: deoD; purine-nucleoside/S-methyl-5'-thioadenosine phosphorylase / adenosine deaminase: pgeF.
3) Guanine <=> Xanthine. Guanine + H2O <=> Xanthine + Ammonia (R01676, EC 3.5.4.3). Catalysed by guanine deaminase: F7984_02630.
4) Xanthine <=> Urate. Reaction R02103 or R02107. No gene is listed for this step.

Glutathione biosynthesis, glutamate => glutathione (module M00118, partly present)
1) L-Glutamate <=> gamma-L-Glutamyl-L-cysteine. ATP + L-Glutamate + L-Cysteine <=> ADP + Orthophosphate + gamma-L-Glutamyl-L-cysteine (R00894, EC 6.3.2.2). Catalysed by glutamate---cysteine ligase: gshAB (F7984_01100).
2) gamma-L-Glutamyl-L-cysteine <=> Glutathione. ATP + gamma-L-Glutamyl-L-cysteine + Glycine <=> ADP + Orthophosphate + Glutathione (R00497, EC 6.3.2.3). Catalysed by glutamate---cysteine ligase / glutathione synthase: gshAB.

Acylglycerol degradation (module M00098, partly present)
1) Triacylglycerol <=> 1,2-Diacyl-sn-glycerol. Triacylglycerol + H2O <=> 1,2-Diacyl-sn-glycerol + Fatty acid (R02250, EC 3.1.1.3). Catalysed by triacylglycerol lipase: F7984_03840.
2) 1,2-Diacyl-sn-glycerol <=> 1-Acylglycerol. 1,2-Diacyl-sn-glycerol + H2O <=> 1-Acylglycerol + Fatty acid (R02687, EC 3.1.1.3). Catalysed by triacylglycerol lipase: F7984_03840.
3) 1-Acylglycerol <=> Glycerol. Reaction R01351. No gene is listed for this step.

Glycogen degradation, glycogen => glucose-6P (module M00855, partly present)
1) Starch <=> D-Glucose 1-phosphate. Starch + Orthophosphate <=> Amylose + D-Glucose 1-phosphate (R02111, EC 2.4.1.1). Catalysed by glycogen phosphorylase: F7984_15765; pullulanase: pulA (F7984_08075), pulA (F7984_15520).
2) D-Glucose 1-phosphate <=> D-Glucose 6-phosphate (R08639, EC 5.4.2.2). Catalysed by phosphoglucomutase: F7984_03505.

GDP-Man biosynthesis, Fru-6P => GDP-Man (module M01000, partly present)
1) D-Fructose 6-phosphate <=> D-Mannose 6-phosphate. D-Mannose 6-phosphate <=> D-Fructose 6-phosphate (R00772, EC 5.3.1.8). Catalysed by mannose-6-phosphate isomerase: manA (F7984_01040).
2) D-Mannose 6-phosphate <=> D-Mannose 1-phosphate. Reaction R01818. No gene is listed for this step.
3) D-Mannose 1-phosphate <=> GDP-mannose. GTP + D-Mannose 1-phosphate <=> Diphosphate + GDP-mannose (R00885, EC 2.7.7.13). Catalysed by mannose-1-phosphate guanylyltransferase: F7984_04700.

Further reactions
Propenoyl-CoA <=> Propanoyl-CoA. Propanoyl-CoA + NADP+ <=> Propenoyl-CoA + NADPH + H+ (R00919, EC 1.3.1.-). Catalysed by acrylyl-CoA reductase (NADPH): F7984_12140.
3-Oxo-OPC8-CoA <=> OPC6-CoA. OPC6-CoA + Acetyl-CoA <=> CoA + 3-Oxo-OPC8-CoA (R07891, EC 2.3.1.16). Catalysed by acetyl-CoA acyltransferase: F7984_09675, F7984_10205, F7984_16550.
3-Oxo-OPC6-CoA <=> OPC4-CoA. OPC4-CoA + Acetyl-CoA <=> CoA + 3-Oxo-OPC6-CoA (R07895, EC 2.3.1.16). Catalysed by acetyl-CoA acyltransferase: F7984_09675, F7984_10205, F7984_16550.
3-Oxo-OPC4-CoA <=> (+)-7-Isojasmonic acid CoA. (+)-7-Isojasmonic acid CoA + Acetyl-CoA <=> CoA + 3-Oxo-OPC4-CoA (R07899, EC 2.3.1.16). Catalysed by acetyl-CoA acyltransferase: F7984_09675, F7984_10205, F7984_16550.
(2S)-Ethylmalonyl-CoA <=> (2R)-Ethylmalonyl-CoA (R09979, EC 5.1.99.1). Catalysed by methylmalonyl-CoA/ethylmalonyl-CoA epimerase: mce.
2-Oxoglutarate <=> L-Glutamate. L-Glutamate + NADP+ + H2O <=> 2-Oxoglutarate + Ammonia + NADPH + H+ (R00248, EC 1.4.1.13, 1.4.1.4). Catalysed by glutamate dehydrogenase (NADP+): F7984_18705; glutamate synthase (NADPH) large chain: F7984_03090.
D-Erythrose 4-phosphate + Glycerone phosphate <=> Sedoheptulose 1,7-bisphosphate. Sedoheptulose 1,7-bisphosphate <=> Glycerone phosphate + D-Erythrose 4-phosphate (R01829, EC 4.1.2.13). Catalysed by fructose-bisphosphate aldolase, class II: F7984_18145.
5'-Methylthioadenosine <=> 5-Methylthio-D-ribose. 5'-Methylthioadenosine + H2O <=> Adenine + 5-Methylthio-D-ribose (R01401, EC 3.2.2.9). Catalysed by adenosylhomocysteine nucleosidase: mtnN.
5'-Methylthioadenosine <=> S-Methyl-5-thio-D-ribose 1-phosphate. 5'-Methylthioadenosine + Orthophosphate <=> Adenine + S-Methyl-5-thio-D-ribose 1-phosphate (R01402, EC 2.4.2.28). Catalysed by purine-nucleoside/S-methyl-5'-thioadenosine phosphorylase / adenosine deaminase: pgeF.
CTP + D-Ribitol 5-phosphate <=> CDP-ribitol. CTP + D-Ribitol 5-phosphate <=> Diphosphate + CDP-ribitol (R02921, EC 2.7.7.40). Catalysed by D-ribitol-5-phosphate cytidylyltransferase: F7984_17525.
5-Oxopentanoate <=> Glutarate. 5-Oxopentanoate + NAD+ + H2O <=> Glutarate + NADH + H+ (R02401, EC 1.2.1.20). Catalysed by succinate-semialdehyde dehydrogenase / glutarate-semialdehyde dehydrogenase: F7984_16100.
D-Glycerate <=> 2-Phospho-D-glycerate. D-Glycerate + ATP <=> 2-Phospho-D-glycerate + ADP (R08572, EC 2.7.1.165). Catalysed by glycerate 2-kinase: F7984_18620.
2-Phosphoglycolate <=> Glycolate. 2-Phosphoglycolate + H2O <=> Glycolate + Orthophosphate (R01334, EC 3.1.3.18). Catalysed by phosphoglycolate phosphatase: F7984_02980.
Uridine <=> alpha-D-Ribose 1-phosphate. Uridine + Orthophosphate <=> Uracil + alpha-D-Ribose 1-phosphate (R01876, EC 2.4.2.2). Catalysed by pyrimidine-nucleoside phosphorylase: F7984_18500.
5-Amino-6-(5'-phospho-D-ribitylamino)uracil <=> 5-Amino-6-(1-D-ribitylamino)uracil. 5-Amino-6-(5'-phospho-D-ribitylamino)uracil + H2O <=> 5-Amino-6-(1-D-ribitylamino)uracil + Orthophosphate (R07280, EC 3.1.3.104). Catalysed by 5-amino-6-(5-phospho-D-ribitylamino)uracil phosphatase: F7984_04765.
Riboflavin <=> FMN. ATP + Riboflavin <=> ADP + FMN (R00549, EC 2.7.1.26). Catalysed by riboflavin kinase / FMN adenylyltransferase: ribF (F7984_07060), F7984_08695, F7984_12010.
FMN <=> FAD. ATP + FMN <=> Diphosphate + FAD (R00161, EC 2.7.7.2). Catalysed by riboflavin kinase / FMN adenylyltransferase: ribF, F7984_08695, F7984_12010.
Adenylyl-[sulfur-carrier protein] <=> Thiocarboxy-[sulfur-carrier protein]. [Enzyme]-S-sulfanylcysteine + Adenylyl-[sulfur-carrier protein] + Reduced acceptor <=> AMP + Thiocarboxy-[sulfur-carrier protein] + [Enzyme]-cysteine + Acceptor (R07461, EC 2.8.1.4). Catalysed by tRNA uracil 4-sulfurtransferase: thiI (F7984_15330).
2-Methoxy-6-all-trans-polyprenyl-1,4-benzoquinol <=> 5-Methoxy-2-methyl-3-(all-trans-polyprenyl)benzene-1,4-diol. S-Adenosyl-L-methionine + 2-Methoxy-6-all-trans-polyprenyl-1,4-benzoquinol <=> S-Adenosyl-L-homocysteine + 5-Methoxy-2-methyl-3-(all-trans-polyprenyl)benzene-1,4-diol (R09737, EC 2.1.1.201). Catalysed by demethylmenaquinone methyltransferase / 2-methoxy-6-polyprenyl-1,4-benzoquinol methylase: F7984_11505.
D-Xylulose <=> D-Xylulose 5-phosphate. ATP + D-Xylulose <=> ADP + D-Xylulose 5-phosphate (R01639, EC 2.7.1.17). Catalysed by xylulokinase: xylB (F7984_02075), xylB (F7984_03275).
Cob(II)yrinate a,c diamide <=> Adenosyl cobyrinate a,c diamide. 2 ATP + 2 Cob(II)yrinate a,c diamide + [Reduced NADPH---hemoprotein reductase] <=> 2 Triphosphate + 2 Adenosyl cobyrinate a,c diamide + [Oxidized NADPH---hemoprotein reductase] (R12184, EC 2.5.1.17). Catalysed by cob(I)alamin adenosyltransferase: F7984_03120, F7984_08060.
2-(1,2-Epoxy-1,2-dihydrophenyl)acetyl-CoA <=> 2-Oxepin-2(3H)-ylideneacetyl-CoA (R09837, EC 5.3.3.18). Catalysed by 2-(1,2-epoxy-1,2-dihydrophenyl)acetyl-CoA isomerase: F7984_02835.
3-Oxo-5,6-dehydrosuberyl-CoA <=> 5-Carboxy-2-pentenoyl-CoA. 3-Oxo-5,6-dehydrosuberyl-CoA + CoA <=> 5-Carboxy-2-pentenoyl-CoA + Acetyl-CoA (R09839, EC 2.3.1.223). Catalysed by 2-(1,2-epoxy-1,2-dihydrophenyl)acetyl-CoA isomerase: F7984_02835.
(3S)-3-Hydroxyadipyl-CoA <=> 3-Oxoadipyl-CoA. (3S)-3-Hydroxyadipyl-CoA + NAD+ <=> 3-Oxoadipyl-CoA + NADH + H+ (R06941, EC 1.1.1.157). Catalysed by 3-hydroxybutyryl-CoA dehydrogenase: F7984_04495, F7984_18190.
3-Oxoadipyl-CoA <=> Succinyl-CoA. Succinyl-CoA + Acetyl-CoA <=> CoA + 3-Oxoadipyl-CoA (R00829, EC 2.3.1.16). Catalysed by acetyl-CoA acyltransferase: F7984_09675, F7984_10205, F7984_16550.
L-Formylkynurenine <=> L-Kynurenine. L-Formylkynurenine + H2O <=> Formate + L-Kynurenine (R01959, EC 3.5.1.9). Catalysed by arylformamidase: F7984_12820.
Nicotinate D-ribonucleotide <=> Deamino-NAD+. ATP + Nicotinate D-ribonucleotide <=> Diphosphate + Deamino-NAD+ (R03005, EC 2.7.7.1, 2.7.7.18). Catalysed by nicotinate-nucleotide adenylyltransferase: F7984_13985; HTH-type transcriptional regulator, transcriptional repressor of NAD biosynthesis genes: F7984_05580.
Deamino-NAD+ <=> NAD+. ATP + Deamino-NAD+ + Ammonia <=> AMP + Diphosphate + NAD+ (R00189, EC 6.3.1.5). Catalysed by NAD+ synthase: nadE (F7984_02870).
Oxaloacetate <=> L-Aspartate. L-Aspartate + 2-Oxoglutarate <=> Oxaloacetate + L-Glutamate (R00355, EC 2.6.1.1). Catalysed by aspartate aminotransferase: F7984_11340.
Biphenyl-2,3-diol <=> 2-Hydroxy-6-oxo-6-phenylhexa-2,4-dienoate. Biphenyl-2,3-diol + Oxygen <=> 2-Hydroxy-6-oxo-6-phenylhexa-2,4-dienoate (R03462, EC 1.13.11.39). Catalysed by biphenyl-2,3-diol 1,2-dioxygenase: F7984_08665, F7984_12045.
2,3-Dihydroxy-4'-chlorobiphenyl <=> 2-Hydroxy-6-oxo-6-(4'-chlorophenyl)-hexa-2,4-dienoate. 2,3-Dihydroxy-4'-chlorobiphenyl + Oxygen <=> 2-Hydroxy-6-oxo-6-(4'-chlorophenyl)-hexa-2,4-dienoate (R05245, EC 1.13.11.39). Catalysed by biphenyl-2,3-diol 1,2-dioxygenase: F7984_08665, F7984_12045.
Anthraniloyl-CoA <=> 2-Methylquinolin-4-ol. Anthraniloyl-CoA + 2 Malonyl-CoA <=> 2-Methylquinolin-4-ol + 3 CO2 + 3 CoA (R12049, EC 2.3.1.-). Catalysed by acyl carrier protein: F7984_06655.
Indoleglycerol phosphate <=> Indole. Indoleglycerol phosphate <=> Indole + D-Glyceraldehyde 3-phosphate (R02340, EC 4.2.1.20). Catalysed by tryptophan synthase alpha chain: F7984_10630; tryptophan synthase beta chain: trpB.
Acetate <=> Acetyl-CoA. ATP + Acetate + CoA <=> AMP + Diphosphate + Acetyl-CoA (R00235, EC 6.2.1.1). Catalysed by acetyl-CoA synthetase: F7984_08765, F7984_09390, F7984_15320, acsA (F7984_15395).
5,10-Methylenetetrahydrofolate <=> 5-Methyltetrahydrofolate. 5-Methyltetrahydrofolate + NAD+ <=> 5,10-Methylenetetrahydrofolate + NADH + H+ (R07168, EC 1.5.1.54). Catalysed by methionine synthase / methylenetetrahydrofolate reductase (NADH): F7984_10760.
2-Oxo-3-hydroxy-4-phosphobutanoate <=> O-Phospho-4-hydroxy-L-threonine. O-Phospho-4-hydroxy-L-threonine + 2-Oxoglutarate <=> 2-Oxo-3-hydroxy-4-phosphobutanoate + L-Glutamate (R05085, EC 2.6.1.52). Catalysed by phosphoserine aminotransferase: serC.
Thiamin monophosphate <=> Thiamine. Thiamin monophosphate + H2O <=> Thiamine + Orthophosphate (R02135, EC 3.1.3.1, 3.1.3.100). Catalysed by alkaline phosphatase: F7984_03715; ribosome biogenesis GTPase / thiamine phosphate phosphatase: rsgA (F7984_06585), rsgA (F7984_08895), rsgA (F7984_16745).
Thiamine <=> Thiamin diphosphate. ATP + Thiamine <=> AMP + Thiamin diphosphate (R00619, EC 2.7.6.2). Catalysed by thiamine pyrophosphokinase: F7984_06595.
2-trans,6-trans-Farnesal <=> Farnesoic acid. 2-trans,6-trans-Farnesal + NAD+ + H2O <=> Farnesoic acid + NADH + H+ (R08146, EC 1.2.1.3). Catalysed by aldehyde dehydrogenase (NAD+): F7984_07745, F7984_10235.
L-Threonine <=> 2-Oxobutanoate. L-Threonine <=> 2-Oxobutanoate + Ammonia (R00996, EC 4.3.1.19). Catalysed by threonine dehydratase: ilvA (F7984_10950).
(Gal)1 (GlcNAc)2 (S)1 <=> (Gal)1 (GlcNAc)1 (S)1. G13074 + H2O <=> G01391 + N-Acetyl-D-glucosamine (R07809, EC 3.2.1.52). Catalysed by hexosaminidase: F7984_09600, F7984_10445.
(Gal)1 (GlcNAc)2 (S)2 <=> (Gal)1 (GlcNAc)1 (S)1. G13073 + H2O <=> G01391 + N-Acetyl-D-glucosamine 6-sulfate (R07810, EC 3.2.1.52). Catalysed by hexosaminidase: F7984_09600, F7984_10445.
Ammonia <=> L-Glutamine. ATP + L-Glutamate + Ammonia <=> ADP + Orthophosphate + L-Glutamine (R00253, EC 6.3.1.2). Catalysed by glutamine synthetase: glnA (F7984_08315).
(2R)-O-Phospho-3-sulfolactate <=> (2R)-3-Sulfolactate. (2R)-O-Phospho-3-sulfolactate + H2O <=> (2R)-3-Sulfolactate + Orthophosphate (R05789, EC 3.1.3.71). Catalysed by 2-phosphosulfolactate phosphatase: F7984_02825.
(2R)-3-Sulfolactate <=> 3-Sulfopyruvate. (2R)-3-Sulfolactate + NAD+ <=> 3-Sulfopyruvate + NADH + H+ (R07136, EC 1.1.1.37). Catalysed by malate dehydrogenase: mdh.
Propanoyl-CoA <=> Propenoyl-CoA. Electron-transferring flavoprotein + Propanoyl-CoA <=> Reduced electron-transferring flavoprotein + Propenoyl-CoA (R04432, EC 1.3.8.1). Catalysed by butyryl-CoA dehydrogenase: F7984_18180.
O-Phospho-L-homoserine <=> L-Threonine. O-Phospho-L-homoserine + H2O <=> L-Threonine + Orthophosphate (R01466, EC 4.2.3.1). Catalysed by threonine synthase: F7984_09755, F7984_16390.
Reduced FMN <=> FMN. Reduced FMN + NAD+ <=> FMN + NADH + H+ (R05705, EC 1.5.1.39). Catalysed by FMN reductase [NAD(P)H]: F7984_10715.
Ascorbate <=> L-Ascorbate 6-phosphate. Protein N(pi)-phospho-L-histidine + Ascorbate <=> Protein histidine + L-Ascorbate 6-phosphate (R07671, EC 2.7.1.194). Catalysed by ascorbate PTS system EIIB component: F7984_05375; ascorbate PTS system EIIC component: F7984_05380.
L-Ribulose 5-phosphate <=> D-Xylulose 5-phosphate (R05850, EC 5.1.3.4). Catalysed by L-ribulose-5-phosphate 4-epimerase: F7984_02495.
L-Serine <=> Pyruvate. L-Serine <=> Pyruvate + Ammonia (R00220, EC 4.3.1.17, 4.3.1.19). Catalysed by L-serine dehydratase: sdaAB (F7984_05260), sdaAA (F7984_05265), sdaAB (F7984_06620), sdaAA (F7984_10695), sdaAB (F7984_10700); threonine dehydratase: ilvA.
3-Aminopropanal <=> beta-Alanine. 3-Aminopropanal + NAD+ + H2O <=> beta-Alanine + NADH + H+ (R00904, EC 1.2.1.3). Catalysed by aldehyde dehydrogenase (NAD+): F7984_07745, F7984_10235.
Decaprenol phosphate + UDP-N-acetyl-D-glucosamine <=> GlcNAc-pyrophosphoryldecaprenol. UDP-N-acetyl-D-glucosamine + Decaprenol phosphate <=> UMP + GlcNAc-pyrophosphoryldecaprenol (R12075, EC 2.7.8.35). Catalysed by UDP-GlcNAc:undecaprenyl-phosphate/decaprenyl-phosphate GlcNAc-1-phosphate transferase: F7984_17545.
S-Adenosyl-L-methionine <=> S-Adenosyl-L-homocysteine. S-Adenosyl-L-methionine + DNA cytosine <=> S-Adenosyl-L-homocysteine + 5-Methylcytosine in DNA (R04858, EC 2.1.1.37). Catalysed by DNA (cytosine-5)-methyltransferase 1: F7984_12260.
